Model Exported from COBRA Toolbox (emilpaulitz/PCM): MetaCyc:pyrimidine deoxyribonucleotides de novo biosynthesis I
Organism: an organism or community that the file does not name
5 reactions and 3 genes.

1. ATP:dCDP phosphotransferase, EC 2.7.4.6
   Adenosine 5-triphosphate + H+, proton + dCDP ⇌ Adenosine 5-diphosphate + dCTP  (chloroplast)
   Genes: KIW84_041998 or KIW84_070730

2. ATP:dTDP phosphotransferase, EC 2.7.4.6
   Adenosine 5-triphosphate + H+, proton + dTDP ⇌ Adenosine 5-diphosphate + dTTP  (chloroplast)
   Genes: KIW84_041998 or KIW84_070730

3. ATP:dUDP phosphotransferase, EC 2.7.4.6
   Adenosine 5-triphosphate + dUDP ⇌ Adenosine 5-diphosphate + dUTP  (chloroplast)
   Genes: KIW84_041998 or KIW84_070730

4. dUTP nucleotidohydrolase, EC 3.6.1.23
   H2O, water + H+, proton + dUTP → Diphosphate, Pyrophosphate + dUMP  (chloroplast)
   Genes: unknown gene
   Note: Evidence and GPR from Uniprot or BRENDA

5. ATP:dTMP phosphotransferase, EC 2.7.4.12, 2.7.4.9
   Adenosine 5-triphosphate + H+, proton + dTMP → Adenosine 5-diphosphate + dTDP  (chloroplast)
   Genes: KIW84_056816
   Note: Imported from aragem model, gpr from Uniprot